Carbon fixation in photosynthetic organisms - Polaribacter sp. MED152
KEGG pathway pom00710
Organism: Polaribacter sp. MED152 (Prokaryotes > Bacteria > Bacteroidota > Polaribacter)
Derived from the reference map by orthology, which does not show that the pathway is active here.
Class: Metabolism > Energy metabolism

## CAM (Crassulacean acid metabolism), dark (module M00168, complete in this genome)
1. Phosphoenolpyruvate + CO2 => Oxaloacetate. Orthophosphate + Oxaloacetate <=> H2O + Phosphoenolpyruvate + CO2 (R00345, EC 4.1.1.31). Catalysed by phosphoenolpyruvate carboxylase: ppc (MED152_09950).
2. Oxaloacetate => (S)-Malate. (S)-Malate + NAD+ <=> Oxaloacetate + NADH + H+ (R00342, EC 1.1.1.37). Catalysed by malate dehydrogenase: mdh (MED152_12129).

## Reductive pentose phosphate cycle (Calvin cycle) (module M00165, partly present)
1. CO2 + D-Ribulose 1,5-bisphosphate => 3-Phospho-D-glycerate. Reaction R00024. No gene is listed for this step.
2. 3-Phospho-D-glycerate => 3-Phospho-D-glyceroyl phosphate. ATP + 3-Phospho-D-glycerate <=> ADP + 3-Phospho-D-glyceroyl phosphate (R01512, EC 2.7.2.3). Catalysed by phosphoglycerate kinase: pgk (MED152_09180).
3. 3-Phospho-D-glyceroyl phosphate => D-Glyceraldehyde 3-phosphate. D-Glyceraldehyde 3-phosphate + Orthophosphate + NAD+ <=> 3-Phospho-D-glyceroyl phosphate + NADH + H+ (R01061, EC 1.2.1.12). Catalysed by glyceraldehyde 3-phosphate dehydrogenase (phosphorylating): gapA1 (MED152_03295), gapA3 (MED152_13444).
4. D-Glyceraldehyde 3-phosphate <=> Glycerone phosphate (R01015, EC 5.3.1.1). Catalysed by triosephosphate isomerase (TIM): tpi (MED152_11589).
5. D-Glyceraldehyde 3-phosphate + Glycerone phosphate => D-Fructose 1,6-bisphosphate. D-Fructose 1,6-bisphosphate <=> Glycerone phosphate + D-Glyceraldehyde 3-phosphate (R01068, EC 4.1.2.13). Catalysed by fructose-bisphosphate aldolase, class II: MED152_11119.
6. D-Fructose 1,6-bisphosphate => D-Fructose 6-phosphate. D-Fructose 1,6-bisphosphate + H2O <=> D-Fructose 6-phosphate + Orthophosphate (R00762, EC 3.1.3.11). Catalysed by fructose-1,6-bisphosphatase I: fbp (MED152_07775).
7. D-Fructose 6-phosphate + D-Glyceraldehyde 3-phosphate <=> D-Erythrose 4-phosphate + D-Xylulose 5-phosphate (R01067, EC 2.2.1.1). Catalysed by transketolase: MED152_01995, MED152_01815.
8. D-Erythrose 4-phosphate + Glycerone phosphate => Sedoheptulose 1,7-bisphosphate. Sedoheptulose 1,7-bisphosphate <=> Glycerone phosphate + D-Erythrose 4-phosphate (R01829, EC 4.1.2.13). Catalysed by fructose-bisphosphate aldolase, class II: MED152_11119.
9. From the product of step 7: D-Erythrose 4-phosphate + D-Fructose 6-phosphate => Sedoheptulose 7-phosphate + D-Glyceraldehyde 3-phosphate. Sedoheptulose 7-phosphate + D-Glyceraldehyde 3-phosphate <=> D-Erythrose 4-phosphate + D-Fructose 6-phosphate (R08575, EC 2.2.1.2). Catalysed by transaldolase: talC (MED152_04025).
10. From the product of step 8: Sedoheptulose 1,7-bisphosphate => Sedoheptulose 7-phosphate. Reaction R01845. No gene is listed for this step.
11. Sedoheptulose 7-phosphate + D-Glyceraldehyde 3-phosphate <=> D-Ribose 5-phosphate + D-Xylulose 5-phosphate (R01641, EC 2.2.1.1). Catalysed by transketolase: MED152_01995, MED152_01815.
12. D-Ribose 5-phosphate <=> D-Ribulose 5-phosphate (R01056, EC 5.3.1.6). Catalysed by ribose 5-phosphate isomerase B: rpiB (MED152_08755).
13. From the product of step 11: D-Xylulose 5-phosphate => D-Ribulose 5-phosphate. D-Ribulose 5-phosphate <=> D-Xylulose 5-phosphate (R01529, EC 5.1.3.1). Catalysed by ribulose-phosphate 3-epimerase: MED152_11759.
14. D-Ribulose 5-phosphate => D-Ribulose 1,5-bisphosphate. Reaction R01523. No gene is listed for this step.

## Further reactions
Oxaloacetate => Phosphoenolpyruvate. ATP + Oxaloacetate <=> ADP + Phosphoenolpyruvate + CO2 (R00341, EC 4.1.1.49). Catalysed by phosphoenolpyruvate carboxykinase (ATP): pckA (MED152_11854).
(S)-Malate <=> Pyruvate + CO2. (S)-Malate + NADP+ <=> Pyruvate + CO2 + NADPH + H+ (R00216, EC 1.1.1.40). Catalysed by malate dehydrogenase (oxaloacetate-decarboxylating)(NADP+): maeB (MED152_06685).

## Modules complete in this genome
CAM (Crassulacean acid metabolism), dark (M00168)
